One subsystem of Generated by homology with MetaCyc database (JunGeng/Microbiota-D3), a genome-scale metabolic model of an organism or community that the file does not name: 5 reactions and 5 genes.

1. D-alanine-D-alanine ligase;D-alaninemdashD-alanine ligase;D-alanine--D-alanine ligase;D-alanine:D-alanine ligase, EC 6.3.2.4
   ATP + 2 D-alanine -> ADP + D-alanyl-D-alanine + H+ + phosphate  (system)
   Genes: WP_004610954.1

2. UDP-N-acetylglucosamine 1-carboxyvinyltransferase;UDP-N-acetylglucosamine enolpyruvyl transferase, EC 2.5.1.7
   phosphoenolpyruvate + UDP-N-acetyl-alpha-D-glucosamine -> phosphate + UDP-N-acetyl-alpha-D-glucosamine-enolpyruvate  (system)
   Genes: WP_004610686.1

3. UDP-N-acetylenolpyruvylglucosamine reductase;UDP-N-acetylenolpyruvoylglucosamine reductase, EC 1.3.1.98
   NADPH + H+ + UDP-N-acetyl-alpha-D-glucosamine-enolpyruvate -> NADP+ + UDP-N-acetyl-alpha-D-muramate  (system)
   Genes: WP_004610442.1

4. UDP-N-acetylmuramatemdashL-alanine ligase;UDP-N-acetylmuramate--L-alanine ligase;UDP-N-acetylmuramoyl--L-alanine ligase, EC 6.3.2.8
   ATP + L-alanine + UDP-N-acetyl-alpha-D-muramate -> ADP + UDP-N-acetyl-alpha-D-muramoyl-L-alanine + H+ + phosphate  (system)
   Genes: WP_004608722.1

5. UDP-N-acetylmuramoyl-L-alanyl-D-glutamatemdash2,6-diaminopimelate ligase;UDP-N-acetylmuramoyl-L-alanyl-D-glutamate--2,6-diaminopimelate ligase, EC 6.3.2.13
   ATP + meso-diaminopimelate + UDP-N-acetyl-alpha-D-muramoyl-L-alanyl-D-glutamate -> ADP + H+ + phosphate + UDP-N-acetyl-alpha-D-muramoyl-L-alanyl-gamma-D-glutamyl-meso-2,6-diaminopimelate  (system)
   Genes: WP_004608685.1

Genes: WP_004610954.1, WP_004610442.1, WP_004610686.1, WP_004608685.1, WP_004608722.1

Subsystem: UDP-N-acetylmuramoyl-pentapeptide biosynthesis III (meso-diaminopimelate containing)